One subsystem of Path2Models BMID000000141749, a genome-scale metabolic model of Chromohalobacter salexigens (strain DSM 3043 / ATCC BAA-138 / NCIMB 13768): 1 reaction.
The model assigns no subsystems; reactions are grouped by the KEGG pathway of their KEGG reaction, so a group may be only a fragment of its pathway. Arrows are two-way because the pipeline did not curate directions.

1. dTDPglucose 4,6-hydro-lyase, EC 4.2.1.46
   H2O + dTDP-4-dehydro-6-deoxy-alpha-D-glucose <=> dTDP-alpha-D-glucose  (intracellular)

Subsystem: Biosynthesis of vancomycin group antibiotics